EhellemSwiss (maureencarey/paradigm): Exchange and demand reactions
Organism: an organism or community that the file does not name
150 reactions.

Boundary reactions, extracellular, both ways: L-Arabinose; L-Aspartate; Dodecanoate (n-C12:0); Phosphoethanolamine KDO(2)-lipid (A); Iron (Fe3+); Isethionic acid; Potassium; Sodium; (O16 antigen)x4 core oligosaccharide lipid A; Protoheme C34H30FeN4O4; Putrescine; Taurine C2H7NO3S; L-Threonine; Tetradecanoate (n-C14:0); Urea; Zinc; H+; Citrate; Cold adapted KDO(2)-lipid (A); Core oligosaccharide lipid A diphosphate; Reduced glutathione; L-Histidine; L-Isoleucine; L-Lysine; Magnesium; Manganese; Molybdate; Nitrate; Octadecenoate (n-C18:1); Sulfate; Sulfoacetate; Trehalose; KDO(2)-lipid IV(A); H2O; Ergosterol; Hexadecanoate (n-C16:0); Hexadecenoate (n-C16:1); Octadecanoate (n-C18:0); L-Glutamate; D-Ribose; Sulfite; Zymosterol; D-Glucose; Spermidine; Bicarbonate; D-Xylose; Thiosulfate; Calcium; L-Arginine; D-Galactose; D-Methionine; Fe2+; L-Alanine; Cys Gly; L-Glutamine; L-Leucine; L-Valine; Nickel; Two linked disacharide pentapeptide and tripeptide murein units (uncrosslinked, middle of chain); Phosphatidylethanolamine (18:0/18:2(9Z,12Z)); Phosphatidylethanolamine (18:1(11Z)/18:2(9Z,12Z)); Phosphatidylethanolamine (18:1(11Z)/18:3(5Z,9Z,12Z)); Phosphatidylethanolamine (18:1(9Z)/18:1(9Z)); Phosphatidylethanolamine (18:1(9Z)/18:4(5Z,9Z,12Z,15Z)); Phosphatidylglycerophosphate (1-(11Z)-octadecenoyl,2-hexadecanoyl, 18:1(11Z)/16:0); R Acetoin; L-Cysteate; L-Methionine; Methanesulfonate; Decanoate (n-C10:0); Butanesulfonate; (enterobacterial common antigen)x4 core oligosaccharide lipid A; Ethanesulfonate; Hexanoate (n-C6:0); Core oligosaccharide lipid A; KDO(2)-lipid (A); Octanoate (n-C8:0); Tungstate; Fecosterol; Peptide; 1' Phosphoethanolamin lipidIVa; Chromate; Two disacharide linked murein units, pentapeptide corsslinked tripeptide (A2pm->A2pm) (middle of chain); 1-Phosphatidyl-D-myo-inositol (1-(9Z)-octadecenoyl,2-hexadecanoyl, 18:1(9Z)/16:0); Phosphatidylethanolamine (18:0/18:1(9Z)); Phosphatidylethanolamine (18:1(9Z)/18:2(9Z,12Z)); Phosphatidylglycerol (1-(11Z)-octadecenoyl,2-hexadecanoyl, 18:1(11Z)/16:0); Phosphatidylglycerol (1-(9Z)-octadecenoyl,2-hexadecanoyl, 18:1(9Z)/16:0); Phosphatidylglycerophosphate (1-(9Z)-octadecenoyl,2-hexadecanoyl, 18:1(9Z)/16:0); Ferrichrome C24H38FeN9O11; Tetradecenoate (n-C14:1); 4-Amino-4-deoxy-L-arabinose modified core oligosaccharide lipid A; Episterol; Co2+; Phosphatidylethanolamine (18:0/18:3(5Z,9Z,12Z)); Phosphatidylethanolamine (18:0/18:4(5Z,9Z,12Z,15Z)); Phosphatidylethanolamine (18:1(11Z)/18:1(9Z)); Phosphatidylethanolamine (18:1(11Z)/18:4(5Z,9Z,12Z,15Z)); Phosphatidylethanolamine (18:2(9Z,12Z)/18:3(5Z,9Z,12Z)); Lanosterol; 1-Phosphatidyl-D-myo-inositol (1-(11Z)-octadecenoyl,2-hexadecanoyl, 18:1(11Z)/16:0); Phosphatidylethanolamine (18:1(9Z)/18:3(5Z,9Z,12Z)); protein; Phenylalanyl-Phenylalaninyl-Asparagine; Tyrosyl-Phenylalanyl-Tyrosine; Beta-1,3/1,4-glucan (Barley, n=1500, Glc beta1->3,4 Glc); ADPribose; Phenylalanyl-Seryl-Tryptophan.

Boundary reactions, periplasm, both ways: Phosphatidylserine (didodecanoyl, n-C12:0); Phosphatidylserine (dihexadecanoyl, n-C16:0); 1,2-ditetradecanoyl-sn-glycerol 3-phosphate; 1,2-dihexadecanoyl-sn-glycerol 3-phosphate; Periplasmic lipid A binding protein; 1' Phosphoethanolamin lipidIVa; Phosphatidylethanolamine (ditetradecanoyl, n-C14:0); Phosphatidylglycerol (dihexadecanoyl, n-C16:0); Phosphatidylglycerophosphate (didodecanoyl, n-C12:0); Phosphatidylglycerophosphate (ditetradec-7-enoyl, n-C14:1); 1,2-didodecanoyl-sn-glycerol 3-phosphate; 1,2-dioctadecanoyl-sn-glycerol 3-phosphate; 1,2-dioctadec-11-enoyl-sn-glycerol 3-phosphate; Phosphatidylethanolamine (didodecanoyl, n-C12:0); Phosphatidylethanolamine (dioctadecanoyl, n-C18:0); Phosphatidylethanolamine (dioctadec-11-enoyl, n-C18:1); Phosphatidylglycerol (ditetradec-7-enoyl, n-C14:1); Phosphatidylglycerol (dioctadecanoyl, n-C18:0); Phosphatidylglycerophosphate (ditetradecanoyl, n-C14:0); Phosphatidylglycerol (dihexadec-9-enoyl, n-C16:1); Phosphatidylglycerophosphate (dihexadecanoyl, n-C16:0); Phosphatidylglycerophosphate (dioctadec-11-enoyl, n-C18:1); Two disacharide linked murein units, tripeptide crosslinked tripeptide (A2pm->A2pm) (middle of chain); Two linked disacharide tripeptide murein units (uncrosslinked, middle of chain); 1,2-ditetradec-7-enoyl-sn-glycerol 3-phosphate; Phosphatidylserine (ditetradec-7-enoyl, n-C14:1); Phosphatidylserine (dihexadec-9-enoyl, n-C16:1); Phosphatidylethanolamine (dihexadecanoyl, n-C16:0); Phosphatidylethanolamine (dihexadec-9enoyl, n-C16:1); Phosphatidylglycerol (didodecanoyl, n-C12:0); Phosphatidylglycerol (ditetradecanoyl, n-C14:0); Phosphatidylglycerol (dioctadec-11-enoyl, n-C18:1); Heptosyl-glucosyl-heptosyl-heptosyl-kdo2-lipidA; Phosphatidylglycerophosphate (dihexadec-9-enoyl, n-C16:1); Heptosyl-glucosyl-heptosyl-heptosyl-kdo2-lipidA (glucosediamine); Phosphatidylglycerophosphate (dioctadecanoyl, n-C18:0); Phosphatidylserine (dioctadec-11-enoyl, n-C18:1); Phosphatidylserine (ditetradecanoyl, n-C14:0); 1,2-dihexadec-9-enoyl-sn-glycerol 3-phosphate; Phosphatidylserine (dioctadecanoyl, n-C18:0); Phosphatidylethanolamine (ditetradec-7-enoyl, n-C14:1).

Boundary reactions, cytosol, both ways: lipid.